The Consensus Genome-Scale Metabolic Model of Yeast (hongzhonglu/digital_cell_course): Glycerophospholipid metabolism (part 1 of 2)
Organism: Saccharomyces cerevisiae S288C
147 reactions and 18 genes.

reaction | equation | compartment | EC | gene rule | PMID
r_0368: ethanolamine kinase | ATP + ethanolamine -> ADP + H+ + O-phosphoethanolamine | cytoplasm | 2.7.1.32, 2.7.1.82 | EKI1 [YDR147W] or CKI1 [YLR133W] | 9506987
r_0490: glycerol-3-phosphate dehydrogenase (fad) | FAD + glycerol 3-phosphate + H+ -> dihydroxyacetone phosphate + FADH2 | mitochondrion | 1.1.5.3 | GUT2 [YIL155C] | -
r_0491: glycerol-3-phosphate dehydrogenase (NAD) | dihydroxyacetone phosphate + H+ + NADH -> glycerol 3-phosphate + NAD | cytoplasm | 1.1.1.8 | GPD1 [YDL022W] or GPD2 [YOL059W] | 8196651
r_0497: glycerophosphodiester phosphodiesterase (glycerophosphocholine) | H2O + sn-glycero-3-phosphocholine -> choline + glycerol 3-phosphate + H+ | cytoplasm | 3.1.4.46 | GDE1 [YPL110C] | 16141200
r_0273: choline kinase | ATP + choline -> ADP + choline phosphate + H+ | cytoplasm | 2.7.1.32 | CKI1 [YLR133W] | 10329685
r_0274: choline phosphate cytididyltransferase | choline phosphate + CTP + H+ -> CDP-choline + diphosphate | cytoplasm | 2.7.7.15 | PCT1 [YGR202C] | -
r_2432: CDP-diacylglycerol synthase (1-16:0, 2-16:1), ER membrane | H+ + phosphatidate (1-16:0, 2-16:1) + CTP <-> diphosphate + CDP-diacylglycerol (1-16:0, 2-16:1) | endoplasmic reticulum membrane | 2.7.7.41 | CDS1 [YBR029C] | 22345606
r_2446: PS synthase (1-16:0, 2-16:1), ER membrane | CDP-diacylglycerol (1-16:0, 2-16:1) + L-serine -> 2 H+ + CMP + phosphatidyl-L-serine (1-16:0, 2-16:1) | endoplasmic reticulum membrane | 2.7.8.8 | CHO1 [YER026C] | 22345606
r_2433: CDP-diacylglycerol synthase (1-16:1, 2-16:1), ER membrane | H+ + phosphatidate (1-16:1, 2-16:1) + CTP <-> diphosphate + CDP-diacylglycerol (1-16:1, 2-16:1) | endoplasmic reticulum membrane | 2.7.7.41 | CDS1 [YBR029C] | 22345606
r_2447: PS synthase (1-16:1, 2-16:1), ER membrane | CDP-diacylglycerol (1-16:1, 2-16:1) + L-serine -> 2 H+ + CMP + phosphatidyl-L-serine (1-16:1, 2-16:1) | endoplasmic reticulum membrane | 2.7.8.8 | CHO1 [YER026C] | 22345606
r_2434: CDP-diacylglycerol synthase (1-18:0, 2-16:1), ER membrane | H+ + phosphatidate (1-18:0, 2-16:1) + CTP <-> diphosphate + CDP-diacylglycerol (1-18:0, 2-16:1) | endoplasmic reticulum membrane | 2.7.7.41 | CDS1 [YBR029C] | 22345606
r_2448: PS synthase (1-18:0, 2-16:1), ER membrane | CDP-diacylglycerol (1-18:0, 2-16:1) + L-serine -> 2 H+ + CMP + phosphatidyl-L-serine (1-18:0, 2-16:1) | endoplasmic reticulum membrane | 2.7.8.8 | CHO1 [YER026C] | 22345606
r_2435: CDP-diacylglycerol synthase (1-18:1, 2-16:1), ER membrane | H+ + phosphatidate (1-18:1, 2-16:1) + CTP <-> diphosphate + CDP-diacylglycerol (1-18:1, 2-16:1) | endoplasmic reticulum membrane | 2.7.7.41 | CDS1 [YBR029C] | 22345606
r_2449: PS synthase (1-18:1, 2-16:1), ER membrane | CDP-diacylglycerol (1-18:1, 2-16:1) + L-serine -> 2 H+ + CMP + phosphatidyl-L-serine (1-18:1, 2-16:1) | endoplasmic reticulum membrane | 2.7.8.8 | CHO1 [YER026C] | 22345606
r_2436: CDP-diacylglycerol synthase (1-16:0, 2-18:1), ER membrane | H+ + phosphatidate (1-16:0, 2-18:1) + CTP <-> diphosphate + CDP-diacylglycerol (1-16:0, 2-18:1) | endoplasmic reticulum membrane | 2.7.7.41 | CDS1 [YBR029C] | 22345606
r_2450: PS synthase (1-16:0, 2-18:1), ER membrane | CDP-diacylglycerol (1-16:0, 2-18:1) + L-serine -> 2 H+ + CMP + phosphatidyl-L-serine (1-16:0, 2-18:1) | endoplasmic reticulum membrane | 2.7.8.8 | CHO1 [YER026C] | 22345606
r_2437: CDP-diacylglycerol synthase (1-16:1, 2-18:1), ER membrane | H+ + phosphatidate (1-16:1, 2-18:1) + CTP <-> diphosphate + CDP-diacylglycerol (1-16:1, 2-18:1) | endoplasmic reticulum membrane | 2.7.7.41 | CDS1 [YBR029C] | 22345606
r_2451: PS synthase (1-16:1, 2-18:1), ER membrane | CDP-diacylglycerol (1-16:1, 2-18:1) + L-serine -> 2 H+ + CMP + phosphatidyl-L-serine (1-16:1, 2-18:1) | endoplasmic reticulum membrane | 2.7.8.8 | CHO1 [YER026C] | 22345606
r_2438: CDP-diacylglycerol synthase (1-18:0, 2-18:1), ER membrane | H+ + phosphatidate (1-18:0, 2-18:1) + CTP <-> diphosphate + CDP-diacylglycerol (1-18:0, 2-18:1) | endoplasmic reticulum membrane | 2.7.7.41 | CDS1 [YBR029C] | 22345606
r_2452: PS synthase (1-18:0, 2-18:1), ER membrane | CDP-diacylglycerol (1-18:0, 2-18:1) + L-serine -> 2 H+ + CMP + phosphatidyl-L-serine (1-18:0, 2-18:1) | endoplasmic reticulum membrane | 2.7.8.8 | CHO1 [YER026C] | 22345606
r_2439: CDP-diacylglycerol synthase (1-18:1, 2-18:1), ER membrane | H+ + phosphatidate (1-18:1, 2-18:1) + CTP <-> diphosphate + CDP-diacylglycerol (1-18:1, 2-18:1) | endoplasmic reticulum membrane | 2.7.7.41 | CDS1 [YBR029C] | 22345606
r_2453: PS synthase (1-18:1, 2-18:1), ER membrane | CDP-diacylglycerol (1-18:1, 2-18:1) + L-serine -> 2 H+ + CMP + phosphatidyl-L-serine (1-18:1, 2-18:1) | endoplasmic reticulum membrane | 2.7.8.8 | CHO1 [YER026C] | 22345606
r_2440: CDP-diacylglycerol synthase (1-16:0, 2-16:1), mitochondrial membrane | phosphatidate (1-16:0, 2-16:1) + CTP + H+ <-> diphosphate + CDP-diacylglycerol (1-16:0, 2-16:1) | mitochondrial membrane | 2.7.7.41 | CDS1 [YBR029C] | 22345606
r_2548: CL synthase (1-16:0, 2-16:1, 3-16:0, 4-16:1), mitochondrial membrane | CDP-diacylglycerol (1-16:0, 2-16:1) + phosphatidylglycerol (1-16:0, 2-16:1) -> 2 H+ + CMP + cardiolipin (1-16:0, 2-16:1, 3-16:0, 4-16:1) | mitochondrial membrane | 2.7.8.41 | CRD1 [YDL142C] | 22345606
r_2584: CL (1-16:0, 2-16:1, 3-16:0, 4-16:1) phospholipase (1-position), mitochondrial membrane | H2O + cardiolipin (1-16:0, 2-16:1, 3-16:0, 4-16:1) -> H+ + monolysocardiolipin (2-16:1, 3-16:0, 4-16:1) + palmitate | mitochondrial membrane | 3.5.1.- | CLD1 [YGR110W] | 22345606
r_2602: CL (1-16:0, 2-16:1, 3-16:0, 4-16:1) phospholipase (3-position), mitochondrial membrane | H2O + cardiolipin (1-16:0, 2-16:1, 3-16:0, 4-16:1) -> H+ + palmitate + monolysocardiolipin (1-16:0, 2-16:1, 4-16:1) | mitochondrial membrane | 3.5.1.- | CLD1 [YGR110W] | 22345606
r_2549: CL synthase (1-16:0, 2-16:1, 3-16:1, 4-16:1), mitochondrial membrane | CDP-diacylglycerol (1-16:0, 2-16:1) + phosphatidylglycerol (1-16:1, 2-16:1) -> 2 H+ + CMP + cardiolipin (1-16:0, 2-16:1, 3-16:1, 4-16:1) | mitochondrial membrane | 2.7.8.41 | CRD1 [YDL142C] | 22345606
r_2585: CL (1-16:0, 2-16:1, 3-16:1, 4-16:1) phospholipase (1-position), mitochondrial membrane | H2O + cardiolipin (1-16:0, 2-16:1, 3-16:1, 4-16:1) -> H+ + palmitate + monolysocardiolipin (2-16:1, 3-16:1, 4-16:1) | mitochondrial membrane | 3.5.1.- | CLD1 [YGR110W] | 22345606
r_2550: CL synthase (1-16:0, 2-16:1, 3-18:0, 4-16:1), mitochondrial membrane | CDP-diacylglycerol (1-16:0, 2-16:1) + phosphatidylglycerol (1-18:0, 2-16:1) -> 2 H+ + CMP + cardiolipin (1-16:0, 2-16:1, 3-18:0, 4-16:1) | mitochondrial membrane | 2.7.8.41 | CRD1 [YDL142C] | 22345606
r_2586: CL (1-16:0, 2-16:1, 3-18:0, 4-16:1) phospholipase (1-position), mitochondrial membrane | H2O + cardiolipin (1-16:0, 2-16:1, 3-18:0, 4-16:1) -> H+ + palmitate + monolysocardiolipin (2-16:1, 3-18:0, 4-16:1) | mitochondrial membrane | 3.5.1.- | CLD1 [YGR110W] | 22345606
r_2603: CL (1-16:0, 2-16:1, 3-18:0, 4-16:1) phospholipase (3-position), mitochondrial membrane | H2O + cardiolipin (1-16:0, 2-16:1, 3-18:0, 4-16:1) -> H+ + stearate + monolysocardiolipin (1-16:0, 2-16:1, 4-16:1) | mitochondrial membrane | 3.5.1.- | CLD1 [YGR110W] | 22345606
r_2551: CL synthase (1-16:0, 2-16:1, 3-18:1, 4-16:1), mitochondrial membrane | CDP-diacylglycerol (1-16:0, 2-16:1) + phosphatidylglycerol (1-18:1, 2-16:1) -> 2 H+ + CMP + cardiolipin (1-16:0, 2-16:1, 3-18:1, 4-16:1) | mitochondrial membrane | 2.7.8.41 | CRD1 [YDL142C] | 22345606
r_2587: CL (1-16:0, 2-16:1, 3-18:1, 4-16:1) phospholipase (1-position), mitochondrial membrane | H2O + cardiolipin (1-16:0, 2-16:1, 3-18:1, 4-16:1) -> H+ + palmitate + monolysocardiolipin (2-16:1, 3-18:1, 4-16:1) | mitochondrial membrane | 3.5.1.- | CLD1 [YGR110W] | 22345606
r_2552: CL synthase (1-16:0, 2-16:1, 3-16:0, 4-18:1), mitochondrial membrane | CDP-diacylglycerol (1-16:0, 2-16:1) + phosphatidylglycerol (1-16:0, 2-18:1) -> 2 H+ + CMP + cardiolipin (1-16:0, 2-16:1, 3-16:0, 4-18:1) | mitochondrial membrane | 2.7.8.41 | CRD1 [YDL142C] | 22345606
r_2588: CL (1-16:0, 2-16:1, 3-16:0, 4-18:1) phospholipase (1-position), mitochondrial membrane | H2O + cardiolipin (1-16:0, 2-16:1, 3-16:0, 4-18:1) -> H+ + palmitate + monolysocardiolipin (2-16:1, 3-16:0, 4-18:1) | mitochondrial membrane | 3.5.1.- | CLD1 [YGR110W] | 22345606
r_2604: CL (1-16:0, 2-16:1, 3-16:0, 4-18:1) phospholipase (3-position), mitochondrial membrane | H2O + cardiolipin (1-16:0, 2-16:1, 3-16:0, 4-18:1) -> H+ + palmitate + monolysocardiolipin (1-16:0, 2-16:1, 4-18:1) | mitochondrial membrane | 3.5.1.- | CLD1 [YGR110W] | 22345606
r_2553: CL synthase (1-16:0, 2-16:1, 3-16:1, 4-18:1), mitochondrial membrane | CDP-diacylglycerol (1-16:0, 2-16:1) + phosphatidylglycerol (1-16:1, 2-18:1) -> 2 H+ + CMP + cardiolipin (1-16:0, 2-16:1, 3-16:1, 4-18:1) | mitochondrial membrane | 2.7.8.41 | CRD1 [YDL142C] | 22345606
r_2589: CL (1-16:0, 2-16:1, 3-16:1, 4-18:1) phospholipase (1-position), mitochondrial membrane | H2O + cardiolipin (1-16:0, 2-16:1, 3-16:1, 4-18:1) -> H+ + palmitate + monolysocardiolipin (2-16:1, 3-16:1, 4-18:1) | mitochondrial membrane | 3.5.1.- | CLD1 [YGR110W] | 22345606
r_2441: CDP-diacylglycerol synthase (1-16:1, 2-16:1), mitochondrial membrane | CTP + H+ + phosphatidate (1-16:1, 2-16:1) <-> diphosphate + CDP-diacylglycerol (1-16:1, 2-16:1) | mitochondrial membrane | 2.7.7.41 | CDS1 [YBR029C] | 22345606
r_2554: CL synthase (1-16:1, 2-16:1, 3-16:0, 4-16:1), mitochondrial membrane | CDP-diacylglycerol (1-16:1, 2-16:1) + phosphatidylglycerol (1-16:0, 2-16:1) -> 2 H+ + CMP + cardiolipin (1-16:1, 2-16:1, 3-16:0, 4-16:1) | mitochondrial membrane | 2.7.8.41 | CRD1 [YDL142C] | 22345606
r_2605: CL (1-16:1, 2-16:1, 3-16:0, 4-16:1) phospholipase (3-position), mitochondrial membrane | H2O + cardiolipin (1-16:1, 2-16:1, 3-16:0, 4-16:1) -> H+ + palmitate + monolysocardiolipin (1-16:1, 2-16:1, 4-16:1) | mitochondrial membrane | 3.5.1.- | CLD1 [YGR110W] | 22345606
r_2555: CL synthase (1-16:1, 2-16:1, 3-16:1, 4-16:1), mitochondrial membrane | CDP-diacylglycerol (1-16:1, 2-16:1) + phosphatidylglycerol (1-16:1, 2-16:1) -> 2 H+ + CMP + cardiolipin (1-16:1, 2-16:1, 3-16:1, 4-16:1) | mitochondrial membrane | 2.7.8.41 | CRD1 [YDL142C] | 22345606
r_2556: CL synthase (1-16:1, 2-16:1, 3-18:0, 4-16:1), mitochondrial membrane | CDP-diacylglycerol (1-16:1, 2-16:1) + phosphatidylglycerol (1-18:0, 2-16:1) -> 2 H+ + CMP + cardiolipin (1-16:1, 2-16:1, 3-18:0, 4-16:1) | mitochondrial membrane | 2.7.8.41 | CRD1 [YDL142C] | 22345606
r_2606: CL (1-16:1, 2-16:1, 3-18:0, 4-16:1) phospholipase (3-position), mitochondrial membrane | H2O + cardiolipin (1-16:1, 2-16:1, 3-18:0, 4-16:1) -> H+ + stearate + monolysocardiolipin (1-16:1, 2-16:1, 4-16:1) | mitochondrial membrane | 3.5.1.- | CLD1 [YGR110W] | 22345606
r_2557: CL synthase (1-16:1, 2-16:1, 3-18:1, 4-16:1), mitochondrial membrane | CDP-diacylglycerol (1-16:1, 2-16:1) + phosphatidylglycerol (1-18:1, 2-16:1) -> 2 H+ + CMP + cardiolipin (1-16:1, 2-16:1, 3-18:1, 4-16:1) | mitochondrial membrane | 2.7.8.41 | CRD1 [YDL142C] | 22345606
r_2558: CL synthase (1-16:1, 2-16:1, 3-16:0, 4-18:1), mitochondrial membrane | CDP-diacylglycerol (1-16:1, 2-16:1) + phosphatidylglycerol (1-16:0, 2-18:1) -> 2 H+ + CMP + cardiolipin (1-16:1, 2-16:1, 3-16:0, 4-18:1) | mitochondrial membrane | 2.7.8.41 | CRD1 [YDL142C] | 22345606
r_2607: CL (1-16:1, 2-16:1, 3-16:0, 4-18:1) phospholipase (3-position), mitochondrial membrane | H2O + cardiolipin (1-16:1, 2-16:1, 3-16:0, 4-18:1) -> H+ + palmitate + monolysocardiolipin (1-16:1, 2-16:1, 4-18:1) | mitochondrial membrane | 3.5.1.- | CLD1 [YGR110W] | 22345606
r_2559: CL synthase (1-16:1, 2-16:1, 3-16:1, 4-18:1), mitochondrial membrane | CDP-diacylglycerol (1-16:1, 2-16:1) + phosphatidylglycerol (1-16:1, 2-18:1) -> 2 H+ + CMP + cardiolipin (1-16:1, 2-16:1, 3-16:1, 4-18:1) | mitochondrial membrane | 2.7.8.41 | CRD1 [YDL142C] | 22345606
r_2442: CDP-diacylglycerol synthase (1-18:0, 2-16:1), mitochondrial membrane | CTP + H+ + phosphatidate (1-18:0, 2-16:1) <-> diphosphate + CDP-diacylglycerol (1-18:0, 2-16:1) | mitochondrial membrane | 2.7.7.41 | CDS1 [YBR029C] | 22345606
r_2560: CL synthase (1-18:0, 2-16:1, 3-16:0, 4-16:1), mitochondrial membrane | CDP-diacylglycerol (1-18:0, 2-16:1) + phosphatidylglycerol (1-16:0, 2-16:1) -> 2 H+ + CMP + cardiolipin (1-18:0, 2-16:1, 3-16:0, 4-16:1) | mitochondrial membrane | 2.7.8.41 | CRD1 [YDL142C] | 22345606
r_2590: CL (1-18:0, 2-16:1, 3-16:0, 4-16:1) phospholipase (1-position), mitochondrial membrane | H2O + cardiolipin (1-18:0, 2-16:1, 3-16:0, 4-16:1) -> H+ + monolysocardiolipin (2-16:1, 3-16:0, 4-16:1) + stearate | mitochondrial membrane | 3.5.1.- | CLD1 [YGR110W] | 22345606
r_2608: CL (1-18:0, 2-16:1, 3-16:0, 4-16:1) phospholipase (3-position), mitochondrial membrane | H2O + cardiolipin (1-18:0, 2-16:1, 3-16:0, 4-16:1) -> H+ + palmitate + monolysocardiolipin (1-18:0, 2-16:1, 4-16:1) | mitochondrial membrane | 3.5.1.- | CLD1 [YGR110W] | 22345606
r_2561: CL synthase (1-18:0, 2-16:1, 3-16:1, 4-16:1), mitochondrial membrane | CDP-diacylglycerol (1-18:0, 2-16:1) + phosphatidylglycerol (1-16:1, 2-16:1) -> 2 H+ + CMP + cardiolipin (1-18:0, 2-16:1, 3-16:1, 4-16:1) | mitochondrial membrane | 2.7.8.41 | CRD1 [YDL142C] | 22345606
r_2591: CL (1-18:0, 2-16:1, 3-16:1, 4-16:1) phospholipase (1-position), mitochondrial membrane | H2O + cardiolipin (1-18:0, 2-16:1, 3-16:1, 4-16:1) -> H+ + monolysocardiolipin (2-16:1, 3-16:1, 4-16:1) + stearate | mitochondrial membrane | 3.5.1.- | CLD1 [YGR110W] | 22345606
r_2562: CL synthase (1-18:0, 2-16:1, 3-18:0, 4-16:1), mitochondrial membrane | CDP-diacylglycerol (1-18:0, 2-16:1) + phosphatidylglycerol (1-18:0, 2-16:1) -> 2 H+ + CMP + cardiolipin (1-18:0, 2-16:1, 3-18:0, 4-16:1) | mitochondrial membrane | 2.7.8.41 | CRD1 [YDL142C] | 22345606
r_2592: CL (1-18:0, 2-16:1, 3-18:0, 4-16:1) phospholipase (1-position), mitochondrial membrane | H2O + cardiolipin (1-18:0, 2-16:1, 3-18:0, 4-16:1) -> H+ + monolysocardiolipin (2-16:1, 3-18:0, 4-16:1) + stearate | mitochondrial membrane | 3.5.1.- | CLD1 [YGR110W] | 22345606
r_2609: CL (1-18:0, 2-16:1, 3-18:0, 4-16:1) phospholipase (3-position), mitochondrial membrane | H2O + cardiolipin (1-18:0, 2-16:1, 3-18:0, 4-16:1) -> H+ + stearate + monolysocardiolipin (1-18:0, 2-16:1, 4-16:1) | mitochondrial membrane | 3.5.1.- | CLD1 [YGR110W] | 22345606
r_2563: CL synthase (1-18:0, 2-16:1, 3-18:1, 4-16:1), mitochondrial membrane | CDP-diacylglycerol (1-18:0, 2-16:1) + phosphatidylglycerol (1-18:1, 2-16:1) -> 2 H+ + CMP + cardiolipin (1-18:0, 2-16:1, 3-18:1, 4-16:1) | mitochondrial membrane | 2.7.8.41 | CRD1 [YDL142C] | 22345606
r_2593: CL (1-18:0, 2-16:1, 3-18:1, 4-16:1) phospholipase (1-position), mitochondrial membrane | H2O + cardiolipin (1-18:0, 2-16:1, 3-18:1, 4-16:1) -> H+ + monolysocardiolipin (2-16:1, 3-18:1, 4-16:1) + stearate | mitochondrial membrane | 3.5.1.- | CLD1 [YGR110W] | 22345606
r_2564: CL synthase (1-18:0, 2-16:1, 3-16:0, 4-18:1), mitochondrial membrane | CDP-diacylglycerol (1-18:0, 2-16:1) + phosphatidylglycerol (1-16:0, 2-18:1) -> 2 H+ + CMP + cardiolipin (1-18:0, 2-16:1, 3-16:0, 4-18:1) | mitochondrial membrane | 2.7.8.41 | CRD1 [YDL142C] | 22345606
r_2594: CL (1-18:0, 2-16:1, 3-16:0, 4-18:1) phospholipase (1-position), mitochondrial membrane | H2O + cardiolipin (1-18:0, 2-16:1, 3-16:0, 4-18:1) -> H+ + monolysocardiolipin (2-16:1, 3-16:0, 4-18:1) + stearate | mitochondrial membrane | 3.5.1.- | CLD1 [YGR110W] | 22345606
r_2610: CL (1-18:0, 2-16:1, 3-16:0, 4-18:1) phospholipase (3-position), mitochondrial membrane | H2O + cardiolipin (1-18:0, 2-16:1, 3-16:0, 4-18:1) -> H+ + palmitate + monolysocardiolipin (1-18:0, 2-16:1, 4-18:1) | mitochondrial membrane | 3.5.1.- | CLD1 [YGR110W] | 22345606
r_2565: CL synthase (1-18:0, 2-16:1, 3-16:1, 4-18:1), mitochondrial membrane | CDP-diacylglycerol (1-18:0, 2-16:1) + phosphatidylglycerol (1-16:1, 2-18:1) -> 2 H+ + CMP + cardiolipin (1-18:0, 2-16:1, 3-16:1, 4-18:1) | mitochondrial membrane | 2.7.8.41 | CRD1 [YDL142C] | 22345606
r_2595: CL (1-18:0, 2-16:1, 3-16:1, 4-18:1) phospholipase (1-position), mitochondrial membrane | H2O + cardiolipin (1-18:0, 2-16:1, 3-16:1, 4-18:1) -> H+ + monolysocardiolipin (2-16:1, 3-16:1, 4-18:1) + stearate | mitochondrial membrane | 3.5.1.- | CLD1 [YGR110W] | 22345606
r_2443: CDP-diacylglycerol synthase (1-18:1, 2-16:1), mitochondrial membrane | CTP + H+ + phosphatidate (1-18:1, 2-16:1) <-> diphosphate + CDP-diacylglycerol (1-18:1, 2-16:1) | mitochondrial membrane | 2.7.7.41 | CDS1 [YBR029C] | 22345606
r_2566: CL synthase (1-18:1, 2-16:1, 3-16:0, 4-16:1), mitochondrial membrane | CDP-diacylglycerol (1-18:1, 2-16:1) + phosphatidylglycerol (1-16:0, 2-16:1) -> 2 H+ + CMP + cardiolipin (1-18:1, 2-16:1, 3-16:0, 4-16:1) | mitochondrial membrane | 2.7.8.41 | CRD1 [YDL142C] | 22345606
r_2611: CL (1-18:1, 2-16:1, 3-16:0, 4-16:1) phospholipase (3-position), mitochondrial membrane | H2O + cardiolipin (1-18:1, 2-16:1, 3-16:0, 4-16:1) -> H+ + palmitate + monolysocardiolipin (1-18:1, 2-16:1, 4-16:1) | mitochondrial membrane | 3.5.1.- | CLD1 [YGR110W] | 22345606
r_2567: CL synthase (1-18:1, 2-16:1, 3-16:1, 4-16:1), mitochondrial membrane | CDP-diacylglycerol (1-18:1, 2-16:1) + phosphatidylglycerol (1-16:1, 2-16:1) -> 2 H+ + CMP + cardiolipin (1-18:1, 2-16:1, 3-16:1, 4-16:1) | mitochondrial membrane | 2.7.8.41 | CRD1 [YDL142C] | 22345606
r_2568: CL synthase (1-18:1, 2-16:1, 3-18:0, 4-16:1), mitochondrial membrane | CDP-diacylglycerol (1-18:1, 2-16:1) + phosphatidylglycerol (1-18:0, 2-16:1) -> 2 H+ + CMP + cardiolipin (1-18:1, 2-16:1, 3-18:0, 4-16:1) | mitochondrial membrane | 2.7.8.41 | CRD1 [YDL142C] | 22345606
r_2612: CL (1-18:1, 2-16:1, 3-18:0, 4-16:1) phospholipase (3-position), mitochondrial membrane | H2O + cardiolipin (1-18:1, 2-16:1, 3-18:0, 4-16:1) -> H+ + stearate + monolysocardiolipin (1-18:1, 2-16:1, 4-16:1) | mitochondrial membrane | 3.5.1.- | CLD1 [YGR110W] | 22345606
r_2569: CL synthase (1-18:1, 2-16:1, 3-18:1, 4-16:1), mitochondrial membrane | CDP-diacylglycerol (1-18:1, 2-16:1) + phosphatidylglycerol (1-18:1, 2-16:1) -> 2 H+ + CMP + cardiolipin (1-18:1, 2-16:1, 3-18:1, 4-16:1) | mitochondrial membrane | 2.7.8.41 | CRD1 [YDL142C] | 22345606
r_2570: CL synthase (1-18:1, 2-16:1, 3-16:0, 4-18:1), mitochondrial membrane | CDP-diacylglycerol (1-18:1, 2-16:1) + phosphatidylglycerol (1-16:0, 2-18:1) -> 2 H+ + CMP + cardiolipin (1-18:1, 2-16:1, 3-16:0, 4-18:1) | mitochondrial membrane | 2.7.8.41 | CRD1 [YDL142C] | 22345606
r_2613: CL (1-18:1, 2-16:1, 3-16:0, 4-18:1) phospholipase (3-position), mitochondrial membrane | H2O + cardiolipin (1-18:1, 2-16:1, 3-16:0, 4-18:1) -> H+ + palmitate + monolysocardiolipin (1-18:1, 2-16:1, 4-18:1) | mitochondrial membrane | 3.5.1.- | CLD1 [YGR110W] | 22345606
r_2571: CL synthase (1-18:1, 2-16:1, 3-16:1, 4-18:1), mitochondrial membrane | CDP-diacylglycerol (1-18:1, 2-16:1) + phosphatidylglycerol (1-16:1, 2-18:1) -> 2 H+ + CMP + cardiolipin (1-18:1, 2-16:1, 3-16:1, 4-18:1) | mitochondrial membrane | 2.7.8.41 | CRD1 [YDL142C] | 22345606
r_2444: CDP-diacylglycerol synthase (1-16:0, 2-18:1), mitochondrial membrane | CTP + H+ + phosphatidate (1-16:0, 2-18:1) <-> diphosphate + CDP-diacylglycerol (1-16:0, 2-18:1) | mitochondrial membrane | 2.7.7.41 | CDS1 [YBR029C] | 22345606
r_2572: CL synthase (1-16:0, 2-18:1, 3-16:0, 4-16:1), mitochondrial membrane | CDP-diacylglycerol (1-16:0, 2-18:1) + phosphatidylglycerol (1-16:0, 2-16:1) -> 2 H+ + CMP + cardiolipin (1-16:0, 2-18:1, 3-16:0, 4-16:1) | mitochondrial membrane | 2.7.8.41 | CRD1 [YDL142C] | 22345606